Metabolic pathways - Acidipropionibacterium acidipropionici ATCC 4875 (part 4 of 6)
KEGG pathway pbo01100
Organism: Acidipropionibacterium acidipropionici ATCC 4875 (Prokaryotes > Bacteria > Actinomycetota > Acidipropionibacterium)
Projected from a reference pathway through KEGG orthologs, so not all of it need apply to this organism.

## Further reactions
- Very-long-chain trans-2-enoyl-[acyl-carrier protein] => Very-long-chain acyl-[acyl-carrier protein]. Very-long-chain acyl-[acyl-carrier protein] + NAD+ <=> Very-long-chain trans-2-enoyl-[acyl-carrier protein] + NADH + H+ (R13265, EC 1.3.1.118). Catalysed by meromycolic acid enoyl-[acyl-carrier protein] reductase: PACID_22300.
- Ultra-long-chain mono-unsaturated trans-2-enoyl-[acyl-carrier protein] <=> Ultra-long-chain mono-unsaturated acyl-[acyl-carrier protein]. Ultra-long-chain mono-unsaturated acyl-[acyl-carrier protein] + NAD+ <=> Ultra-long-chain mono-unsaturated trans-2-enoyl-[acyl-carrier protein] + NADH + H+ (R13269, EC 1.3.1.118). Catalysed by meromycolic acid enoyl-[acyl-carrier protein] reductase: PACID_22300.
- Ultra-long-chain di-unsaturated trans-2-enoyl-[acyl-carrier protein] <=> Ultra-long-chain di-unsaturated acyl-[acyl-carrier protein]. Ultra-long-chain di-unsaturated acyl-[acyl-carrier protein] + NAD+ <=> Ultra-long-chain di-unsaturated trans-2-enoyl-[acyl-carrier protein] + NADH + H+ (R13273, EC 1.3.1.118). Catalysed by meromycolic acid enoyl-[acyl-carrier protein] reductase: PACID_22300.
- (2S)-Ethylmalonyl-CoA <=> (2R)-Ethylmalonyl-CoA (R09979, EC 5.1.99.1). Catalysed by methylmalonyl-CoA/ethylmalonyl-CoA epimerase: mce.
- 2-Oxoglutarate <=> L-Glutamate. L-Glutamate + NADP+ + H2O <=> 2-Oxoglutarate + Ammonia + NADPH + H+ (R00248, EC 1.4.1.13, 1.4.1.4). Catalysed by glutamate dehydrogenase (NADP+): PACID_22010; glutamate synthase (NADPH) large chain: PACID_18210; glutamate synthase (NADPH) small chain: gltD (PACID_18200).
- D-Erythrose 4-phosphate + Glycerone phosphate <=> Sedoheptulose 1,7-bisphosphate. Sedoheptulose 1,7-bisphosphate <=> Glycerone phosphate + D-Erythrose 4-phosphate (R01829, EC 4.1.2.13). Catalysed by fructose-bisphosphate aldolase, class I: PACID_07280; fructose-bisphosphate aldolase, class II: fbaA, PACID_08260; fructose-bisphosphate aldolase, class I: PACID_31630.
- 5'-Methylthioadenosine <=> 5-Methylthio-D-ribose. 5'-Methylthioadenosine + H2O <=> Adenine + 5-Methylthio-D-ribose (R01401, EC 3.2.2.9). Catalysed by adenosylhomocysteine nucleosidase: mtnN.
- 5'-Methylthioadenosine <=> S-Methyl-5-thio-D-ribose 1-phosphate. 5'-Methylthioadenosine + Orthophosphate <=> Adenine + S-Methyl-5-thio-D-ribose 1-phosphate (R01402, EC 2.4.2.28). Catalysed by purine-nucleoside/S-methyl-5'-thioadenosine phosphorylase / adenosine deaminase: yfiH.
- Dolichyl phosphate D-mannose + [Protein]-L-serine <=> (Man)1 (Ser/Thr)1. Dolichyl phosphate D-mannose + [Protein]-L-serine <=> Dolichyl phosphate + G13027 (R07620, EC 2.4.1.109). Catalysed by dolichyl-phosphate-mannose-protein mannosyltransferase: PACID_09850.
- 5-Aminopentanoate <=> 5-Oxopentanoate. 5-Aminopentanoate + 2-Oxoglutarate <=> 5-Oxopentanoate + L-Glutamate (R02274, EC 2.6.1.48). Catalysed by 4-aminobutyrate aminotransferase / (S)-3-amino-2-methylpropionate transaminase / 5-aminovalerate transaminase: gabT.
- 5-Oxopentanoate <=> Glutarate. 5-Oxopentanoate + NAD+ + H2O <=> Glutarate + NADH + H+ (R02401, EC 1.2.1.20). Catalysed by succinate-semialdehyde dehydrogenase / glutarate-semialdehyde dehydrogenase: PACID_02230, PACID_31260, PACID_33630.
- L-2-Aminoadipate <=> 2-Oxoadipate. L-2-Aminoadipate + 2-Oxoglutarate <=> 2-Oxoadipate + L-Glutamate (R01939, EC 2.6.1.39). Catalysed by 2-aminoadipate transaminase: PACID_31220, PACID_34190.
- Hydroxypyruvate <=> D-Glycerate. D-Glycerate + NAD+ <=> Hydroxypyruvate + NADH + H+ (R01388, EC 1.1.1.26). Catalysed by glyoxylate reductase: PACID_32730.
- D-Glycerate <=> 2-Phospho-D-glycerate. D-Glycerate + ATP <=> 2-Phospho-D-glycerate + ADP (R08572, EC 2.7.1.165). Catalysed by glycerate 2-kinase: PACID_12190, PACID_33600.
- 2-Phosphoglycolate <=> Glycolate. 2-Phosphoglycolate + H2O <=> Glycolate + Orthophosphate (R01334, EC 3.1.3.18). Catalysed by phosphoglycolate phosphatase: PACID_06940.
- Glycolate + Oxygen <=> Glyoxylate + Hydrogen peroxide (R00475, EC 1.1.3.15). Catalysed by glycolate dehydrogenase FAD-linked subunit: PACID_32520.
- Glyoxylate + L-Glutamate <=> 2-Oxoglutarate + Glycine. Glycine + 2-Oxoglutarate <=> Glyoxylate + L-Glutamate (R00372, EC 2.6.1.-). Catalysed by 2-aminoadipate transaminase: PACID_31220, PACID_34190.
- Glyoxylate <=> Glycine. L-Alanine + Glyoxylate <=> Pyruvate + Glycine (R00369, EC 2.6.1.-). Catalysed by 2-aminoadipate transaminase: PACID_31220, PACID_34190.
- Malonyl-[acp] methyl ester <=> 3-Ketoglutaryl-[acp] methyl ester. Malonyl-[acp] methyl ester + Malonyl-[acyl-carrier protein] <=> 3-Ketoglutaryl-[acp] methyl ester + CO2 + Acyl-carrier protein (R10115, EC 2.3.1.179). Catalysed by 3-oxoacyl-[acyl-carrier-protein] synthase II: PACID_09650, PACID_14950.
- 3-Ketoglutaryl-[acp] methyl ester <=> 3-Hydroxyglutaryl-[acp] methyl ester. 3-Ketoglutaryl-[acp] methyl ester + NADPH + H+ <=> 3-Hydroxyglutaryl-[acp] methyl ester + NADP+ (R10116, EC 1.1.1.100). Catalysed by 3-oxoacyl-[acyl-carrier protein] reductase: PACID_00240, PACID_22340.
- Glutaryl-[acp] methyl ester <=> 3-Ketopimeloyl-[acp] methyl ester. Glutaryl-[acp] methyl ester + Malonyl-[acyl-carrier protein] <=> 3-Ketopimeloyl-[acp] methyl ester + CO2 + Acyl-carrier protein (R10119, EC 2.3.1.179). Catalysed by 3-oxoacyl-[acyl-carrier-protein] synthase II: PACID_09650, PACID_14950.
- 3-Ketopimeloyl-[acp] methyl ester <=> 3-Hydroxypimeloyl-[acp] methyl ester. 3-Ketopimeloyl-[acp] methyl ester + NADPH + H+ <=> 3-Hydroxypimeloyl-[acp] methyl ester + NADP+ (R10120, EC 1.1.1.100). Catalysed by 3-oxoacyl-[acyl-carrier protein] reductase: PACID_00240, PACID_22340.
- D-Ribulose 1-phosphate <=> Glycerone phosphate. D-Ribulose 1-phosphate <=> Glycerone phosphate + Glycolaldehyde (R12696, EC 4.1.2.17). Catalysed by L-fuculose-phosphate aldolase: PACID_00880, PACID_31610.
- 2-Methoxy-6-all-trans-polyprenyl-1,4-benzoquinol <=> 5-Methoxy-2-methyl-3-(all-trans-polyprenyl)benzene-1,4-diol. S-Adenosyl-L-methionine + 2-Methoxy-6-all-trans-polyprenyl-1,4-benzoquinol <=> S-Adenosyl-L-homocysteine + 5-Methoxy-2-methyl-3-(all-trans-polyprenyl)benzene-1,4-diol (R09737, EC 2.1.1.201). Catalysed by demethylmenaquinone methyltransferase / 2-methoxy-6-polyprenyl-1,4-benzoquinol methylase: ubiE.
- UDP-glucose <=> UDP-glucuronate. UDP-glucose + H2O + 2 NAD+ <=> UDP-glucuronate + 2 NADH + 2 H+ (R00286, EC 1.1.1.22). Catalysed by UDPglucose 6-dehydrogenase: PACID_11170.
- Xylitol <=> D-Xylulose. Xylitol + NAD+ <=> D-Xylulose + NADH + H+ (R01896, EC 1.1.1.14, 1.1.1.9). Catalysed by L-iditol 2-dehydrogenase: PACID_00900, PACID_08230, PACID_11390, PACID_14120, PACID_30260, PACID_30290, PACID_31640; D-xylulose reductase: PACID_04280.
- D-Xylulose <=> D-Xylulose 5-phosphate. ATP + D-Xylulose <=> ADP + D-Xylulose 5-phosphate (R01639, EC 2.7.1.17). Catalysed by xylulokinase: PACID_03470, PACID_31580.
- trans-Cinnamate <=> cis-3-(3-Carboxyethenyl)-3,5-cyclohexadiene-1,2-diol. trans-Cinnamate + Oxygen + NADH + H+ <=> cis-3-(3-Carboxyethenyl)-3,5-cyclohexadiene-1,2-diol + NAD+ (R06783, EC 1.14.12.19). Catalysed by 3-phenylpropionate/trans-cinnamate dioxygenase ferredoxin reductase component: PACID_29640, PACID_32500; 3-phenylpropionate/trans-cinnamate dioxygenase ferredoxin component: PACID_22490.
- (Z)-But-2-ene-1,2,3-tricarboxylate <=> (2S,3R)-3-Hydroxybutane-1,2,3-tricarboxylate. (2S,3R)-3-Hydroxybutane-1,2,3-tricarboxylate <=> (Z)-But-2-ene-1,2,3-tricarboxylate + H2O (R04425, EC 4.2.1.99). Catalysed by aconitate hydratase A / 2-methylisocitrate dehydratase: acnA.
- L-Leucine <=> 4-Methyl-2-oxopentanoate. L-Leucine + 2-Oxoglutarate <=> 4-Methyl-2-oxopentanoate + L-Glutamate (R01090, EC 2.6.1.42). Catalysed by branched-chain amino acid aminotransferase: ilvE.
- 4-Methyl-2-oxopentanoate + Thiamin diphosphate <=> 3-Methyl-1-hydroxybutyl-ThPP + CO2 (R07601, EC 1.2.4.4). Catalysed by 2-oxoisovalerate dehydrogenase E1 component subunit alpha: pdhA (PACID_31120); 2-oxoisovalerate dehydrogenase E1 component subunit beta: PACID_31110.
- 3-Methyl-1-hydroxybutyl-ThPP + Enzyme N6-(lipoyl)lysine <=> [Dihydrolipoyllysine-residue (2-methylpropanoyl)transferase] S-(3-methylbutanoyl)dihydrolipoyllysine + Thiamin diphosphate (R07602, EC 1.2.4.4). Catalysed by 2-oxoisovalerate dehydrogenase E1 component subunit alpha: pdhA; 2-oxoisovalerate dehydrogenase E1 component subunit beta: PACID_31110.
- [Dihydrolipoyllysine-residue (2-methylpropanoyl)transferase] S-(3-methylbutanoyl)dihydrolipoyllysine <=> 3-Methylbutanoyl-CoA + Enzyme N6-(dihydrolipoyl)lysine. 3-Methylbutanoyl-CoA + Enzyme N6-(dihydrolipoyl)lysine <=> CoA + [Dihydrolipoyllysine-residue (2-methylpropanoyl)transferase] S-(3-methylbutanoyl)dihydrolipoyllysine (R04097, EC 2.3.1.168). Catalysed by 2-oxoisovalerate dehydrogenase E2 component (dihydrolipoyl transacylase): PACID_31100.
- Anthraniloyl-CoA <=> 2-Methylquinolin-4-ol. Anthraniloyl-CoA + 2 Malonyl-CoA <=> 2-Methylquinolin-4-ol + 3 CO2 + 3 CoA (R12049, EC 2.3.1.-). Catalysed by acyl carrier protein: acpP (PACID_14960).
- Indoleglycerol phosphate <=> Indole. Indoleglycerol phosphate <=> Indole + D-Glyceraldehyde 3-phosphate (R02340, EC 4.2.1.20). Catalysed by tryptophan synthase alpha chain: trpA; tryptophan synthase beta chain: PACID_18240.
- 2-Dehydropantoate <=> (R)-Pantoate. (R)-Pantoate + NADP+ <=> 2-Dehydropantoate + NADPH + H+ (R02472, EC 1.1.1.169). Catalysed by 2-dehydropantoate 2-reductase: PACID_01340, PACID_14990, PACID_17130, PACID_28390.
- Nitric oxide <=> Nitrous oxide. 2 Nitric oxide + 2 Ferrocytochrome c + 2 H+ <=> Nitrous oxide + 2 Ferricytochrome c + H2O (R00294, EC 1.7.2.5). Catalysed by nitric oxide reductase subunit B: PACID_27170, PACID_31710.
- Acetate <=> Acetyl-CoA. ATP + Acetate + CoA <=> AMP + Diphosphate + Acetyl-CoA (R00235, EC 6.2.1.1). Catalysed by acetyl-CoA synthetase: PACID_13940, PACID_13950.
- 5,10-Methylenetetrahydrofolate <=> 5-Methyltetrahydrofolate. 5-Methyltetrahydrofolate + NAD+ <=> 5,10-Methylenetetrahydrofolate + NADH + H+ (R07168, EC 1.5.1.54). Catalysed by methylenetetrahydrofolate reductase (NADH): metF (PACID_12530).
- 2-Oxo-3-hydroxy-4-phosphobutanoate <=> O-Phospho-4-hydroxy-L-threonine. O-Phospho-4-hydroxy-L-threonine + 2-Oxoglutarate <=> 2-Oxo-3-hydroxy-4-phosphobutanoate + L-Glutamate (R05085, EC 2.6.1.52). Catalysed by phosphoserine aminotransferase: PACID_09240.
- O-Phospho-L-serine <=> N-[(2S)-2-Amino-2-carboxyethyl]-L-glutamate. O-Phospho-L-serine + L-Glutamate <=> N-[(2S)-2-Amino-2-carboxyethyl]-L-glutamate + Orthophosphate (R11705, EC 2.5.1.140). Catalysed by N-(2-amino-2-carboxyethyl)-L-glutamate synthase: PACID_03960.
- Thiamin monophosphate <=> Thiamine. Thiamin monophosphate + H2O <=> Thiamine + Orthophosphate (R02135, EC 3.1.3.100). Catalysed by ribosome biogenesis GTPase / thiamine phosphate phosphatase: rsgA (PACID_19860).
- Dethiobiotin <=> Biotin. Dethiobiotin + Sulfur donor + 2 S-Adenosyl-L-methionine + 2 e- + 2 H+ <=> Biotin + 2 L-Methionine + 2 5'-Deoxyadenosine (R01078, EC 2.8.1.6). Catalysed by biotin synthase: PACID_10240.
- (S)-Allantoin <=> Allantoate. (S)-Allantoin + H2O <=> Allantoate (R02425, EC 3.5.2.5). Catalysed by allantoinase: PACID_05590.
- Maleic acid <=> Fumarate (R01087, EC 5.2.1.1). Catalysed by maleate isomerase: PACID_31330.
- L-Threonine <=> 2-Oxobutanoate. L-Threonine <=> 2-Oxobutanoate + Ammonia (R00996, EC 4.3.1.19). Catalysed by threonine dehydratase: PACID_27870.
- (Gal)1 (GlcNAc)2 (S)1 <=> (Gal)1 (GlcNAc)1 (S)1. G13074 + H2O <=> G01391 + N-Acetyl-D-glucosamine (R07809, EC 3.2.1.52). Catalysed by hexosaminidase: PACID_33320.
- (Gal)1 (GlcNAc)2 (S)2 <=> (Gal)1 (GlcNAc)1 (S)1. G13073 + H2O <=> G01391 + N-Acetyl-D-glucosamine 6-sulfate (R07810, EC 3.2.1.52). Catalysed by hexosaminidase: PACID_33320.
- Ammonia <=> L-Glutamine. ATP + L-Glutamate + Ammonia <=> ADP + Orthophosphate + L-Glutamine (R00253, EC 6.3.1.2). Catalysed by glutamine synthetase: PACID_11930, glnA (PACID_12010).
- Very-long-chain acyl-CoA <=> Very-long-chain alpha-carboxyacyl-CoA. ATP + Very-long-chain acyl-CoA + HCO3- <=> ADP + Orthophosphate + Very-long-chain alpha-carboxyacyl-CoA (R13256, EC 6.4.1.-). Catalysed by acetyl-CoA/propionyl-CoA/long-chain acyl-CoA carboxylase, biotin carboxylase, biotin carboxyl carrier protein: PACID_24270; propionyl-CoA/long-chain acyl-CoA carboxylase carboxyl transferase subunit: PACID_24180.
- (2R)-3-Sulfolactate <=> 3-Sulfopyruvate. (2R)-3-Sulfolactate + NAD+ <=> 3-Sulfopyruvate + NADH + H+ (R07136, EC 1.1.1.37). Catalysed by malate dehydrogenase: mdh.
- L-Aspartate <=> beta-Alanine. L-Aspartate <=> beta-Alanine + CO2 (R00489, EC 4.1.1.15). Catalysed by glutamate decarboxylase: PACID_18390.
- 3-Oxopropanoate <=> Acetyl-CoA. 3-Oxopropanoate + CoA + NAD+ <=> Acetyl-CoA + CO2 + NADH + H+ (R00705, EC 1.2.1.18, 1.2.1.27). Catalysed by malonate-semialdehyde dehydrogenase (acetylating) / methylmalonate-semialdehyde dehydrogenase: iolA (PACID_01320), mmsA (PACID_34160).
- 3-Oxopropanoate <=> Acetyl-CoA. 3-Oxopropanoate + CoA + NADP+ <=> Acetyl-CoA + CO2 + NADPH + H+ (R00706, EC 1.2.1.18). Catalysed by malonate-semialdehyde dehydrogenase (acetylating) / methylmalonate-semialdehyde dehydrogenase: iolA, mmsA.
- O-Phospho-L-homoserine <=> L-Threonine. O-Phospho-L-homoserine + H2O <=> L-Threonine + Orthophosphate (R01466, EC 4.2.3.1). Catalysed by threonine synthase: PACID_17950.
- L-Ribulose 5-phosphate <=> D-Xylulose 5-phosphate (R05850, EC 5.1.3.4). Catalysed by L-ribulose-5-phosphate 4-epimerase: PACID_21110.
- L-Serine <=> Pyruvate. L-Serine <=> Pyruvate + Ammonia (R00220, EC 4.3.1.17, 4.3.1.19). Catalysed by L-serine dehydratase: PACID_08600; threonine dehydratase: PACID_27870.
- UDP-2-acetamido-3-amino-2,3-dideoxy-alpha-D-glucuronate <=> UDP-2,3-diacetamido-2,3-dideoxy-alpha-D-glucuronate. Acetyl-CoA + UDP-2-acetamido-3-amino-2,3-dideoxy-alpha-D-glucuronate <=> CoA + UDP-2,3-diacetamido-2,3-dideoxy-alpha-D-glucuronate (R10100, EC 2.3.1.201). Catalysed by UDP-2-acetamido-3-amino-2,3-dideoxy-glucuronate N-acetyltransferase: PACID_04710.
- Decaprenol phosphate + UDP-N-acetyl-D-glucosamine <=> GlcNAc-pyrophosphoryldecaprenol. UDP-N-acetyl-D-glucosamine + Decaprenol phosphate <=> UMP + GlcNAc-pyrophosphoryldecaprenol (R12075, EC 2.7.8.35). Catalysed by UDP-GlcNAc:undecaprenyl-phosphate/decaprenyl-phosphate GlcNAc-1-phosphate transferase: PACID_19630.
- N-Acetyl-alpha-D-galactosamine 1-phosphate <=> UDP-N-acetyl-D-galactosamine. UTP + N-Acetyl-alpha-D-galactosamine 1-phosphate <=> Diphosphate + UDP-N-acetyl-D-galactosamine (R10183, EC 2.7.7.83). Catalysed by UDP-N-acetylglucosamine/UDP-N-acetylgalactosamine diphosphorylase: PACID_14160.
- S-Adenosyl-L-methionine <=> S-Adenosyl-L-homocysteine. S-Adenosyl-L-methionine + DNA cytosine <=> S-Adenosyl-L-homocysteine + 5-Methylcytosine in DNA (R04858, EC 2.1.1.37). Catalysed by DNA (cytosine-5)-methyltransferase 1: PACID_00950.
- N-Acetylputrescine <=> N4-Acetylaminobutanal. N-Acetylputrescine + H2O + Oxygen <=> N4-Acetylaminobutanal + Ammonia + Hydrogen peroxide (R04025, EC 1.4.3.4). Catalysed by monoamine oxidase: PACID_28750.
- D-Ribulose 5-phosphate <=> D-Arabinose 5-phosphate. D-Arabinose 5-phosphate <=> D-Ribulose 5-phosphate (R01530, EC 5.3.1.13). Catalysed by arabinose-5-phosphate isomerase: PACID_30170.
- 2-Oxo-2,3-dihydrofuran-5-acetate <=> 3-Oxoadipate. 2-Oxo-2,3-dihydrofuran-5-acetate + H2O <=> 3-Oxoadipate (R02991, EC 3.1.1.24). Catalysed by 3-oxoadipate enol-lactonase: PACID_26880.
- 1-Acyl-sn-glycerol 3-phosphate <=> Phosphatidate. Phosphatidate + CoA <=> 1-Acyl-sn-glycerol 3-phosphate + Acyl-CoA (R02241, EC 2.3.1.51). Catalysed by 1-acyl-sn-glycerol-3-phosphate acyltransferase: PACID_12420, PACID_12430, PACID_32440.
- Ectoine <=> N(alpha)-Acetyl-L-2,4-diaminobutyrate. Ectoine + H2O <=> N(alpha)-Acetyl-L-2,4-diaminobutyrate (R09800, EC 3.5.4.44). Catalysed by ectoine hydrolase: PACID_31230.
- Phosphatidate <=> CDP-diacylglycerol. CTP + Phosphatidate <=> Diphosphate + CDP-diacylglycerol (R01799, EC 2.7.7.41). Catalysed by phosphatidate cytidylyltransferase: cdsA (PACID_22030).
- Fe-coproporphyrin III <=> Heme. Fe-coproporphyrin III + 2 S-Adenosyl-L-methionine <=> Heme + 2 CO2 + 2 5'-Deoxyadenosine + 2 L-Methionine (R12002, EC 1.3.98.6). Catalysed by AdoMet-dependent heme synthase: PACID_31140.
- L-Arogenate <=> L-Phenylalanine. L-Arogenate <=> L-Phenylalanine + H2O + CO2 (R00691, EC 4.2.1.51). Catalysed by prephenate dehydratase: pheA.
- L-Glutamate 5-semialdehyde <=> L-Glutamate. L-Glutamate 5-semialdehyde + NADP+ + H2O <=> L-Glutamate + NADPH + H+ (R13148, EC 1.2.1.88). Catalysed by RHH-type transcriptional regulator, proline utilization regulon repressor / proline dehydrogenase / delta 1-pyrroline-5-carboxylate dehydrogenase: PACID_11380.
- UDP-N-acetyl-alpha-D-glucosamine <=> UDP-N-acetyl-D-mannosamine (R00420, EC 5.1.3.14). Catalysed by UDP-N-acetylglucosamine 2-epimerase (non-hydrolysing): PACID_04880.
- Hexadecanoic acid <=> Palmitoyl-CoA. ATP + Hexadecanoic acid + CoA <=> AMP + Palmitoyl-CoA + Diphosphate (R01280, EC 6.2.1.3). Catalysed by long-chain-fatty-acid---CoA ligase: PACID_19490, PACID_23190, PACID_23200, PACID_32400.
- Ubiquinone + NADH + H+ => Ubiquinol + NAD+. Ubiquinone + NADH + H+ + 4 H+ <=> Ubiquinol + NAD+ + 4 H+ (R11945, EC 7.1.1.2). Catalysed by NADH-quinone oxidoreductase subunit A: PACID_26410; NADH-quinone oxidoreductase subunit B: PACID_26140, nuoB (PACID_26400); NADH-quinone oxidoreductase subunit C: PACID_26130, nuoC (PACID_26390); NADH-quinone oxidoreductase subunit D: nuoD (PACID_26380), PACID_28420; NADH-quinone oxidoreductase subunit E: nuoE (PACID_26370); NADH-quinone oxidoreductase subunit F: PACID_26360; NADH-quinone oxidoreductase subunit G: PACID_26350; NADH-quinone oxidoreductase subunit H: nuoH (PACID_26340); NADH-quinone oxidoreductase subunit I: PACID_26120, nuoI (PACID_26330); NADH-quinone oxidoreductase subunit J: PACID_26320; NADH-quinone oxidoreductase subunit K: nuoK (PACID_26310); NADH-quinone oxidoreductase subunit L: PACID_26300; NADH-quinone oxidoreductase subunit M: PACID_26290; NADH-quinone oxidoreductase subunit N: PACID_26280.
- D-Ribose 5-phosphate <=> 5-Phospho-alpha-D-ribose 1-diphosphate. ATP + D-Ribose 5-phosphate <=> AMP + 5-Phospho-alpha-D-ribose 1-diphosphate (R01049, EC 2.7.6.1). Catalysed by ribose-phosphate pyrophosphokinase: PACID_09940.
- D-Ribose 5-phosphate + D-Glyceraldehyde 3-phosphate + L-Glutamine <=> Pyridoxal phosphate. D-Ribose 5-phosphate + D-Glyceraldehyde 3-phosphate + L-Glutamine <=> Pyridoxal phosphate + L-Glutamate + 3 H2O + Orthophosphate (R10089, EC 4.3.3.6). Catalysed by pyridoxal 5'-phosphate synthase pdxS subunit: PACID_18610; pyridoxal 5'-phosphate synthase pdxT subunit: PACID_18620.
- 2-Oxoadipate <=> Glutaryl-CoA. 2-Oxoadipate + CoA + NAD+ <=> Glutaryl-CoA + CO2 + NADH + H+ (R01933, EC 1.2.1.-). Catalysed by dihydrolipoyl dehydrogenase: PACID_16890.
- Malonyl-[acyl-carrier protein] + Hexadecanoyl-[acp] <=> 3-Oxostearoyl-[acp]. Hexadecanoyl-[acp] + Malonyl-[acyl-carrier protein] <=> 3-Oxostearoyl-[acp] + Acyl-carrier protein + CO2 (R07762, EC 2.3.1.179). Catalysed by 3-oxoacyl-[acyl-carrier-protein] synthase II: PACID_09650, PACID_14950.
- 3-Oxostearoyl-[acp] <=> (3R)-3-Hydroxyoctadecanoyl-[acyl-carrier protein]. 3-Oxostearoyl-[acp] + NADPH + H+ <=> (3R)-3-Hydroxyoctadecanoyl-[acyl-carrier protein] + NADP+ (R07763, EC 1.1.1.100). Catalysed by 3-oxoacyl-[acyl-carrier protein] reductase: PACID_00240, PACID_22340.
- Octanoic acid <=> [Lipoyl-carrier protein E2]-N6-octanoyl-L-lysine. ATP + Octanoic acid + Lipoyl-carrier protein E2 <=> [Lipoyl-carrier protein E2]-N6-octanoyl-L-lysine + AMP + Diphosphate (R12429, EC 6.3.1.20). Catalysed by lipoate---protein ligase: PACID_01040.
- Retinol <=> Retinal. Retinol + NAD+ <=> Retinal + NADH + H+ (R02124, EC 1.1.1.1). Catalysed by alcohol dehydrogenase, propanol-preferring: PACID_02970, PACID_06750.
- CoA <=> Acyl-carrier protein. CoA + Apo-[acyl-carrier protein] <=> Adenosine 3',5'-bisphosphate + Acyl-carrier protein (R01625, EC 2.7.8.7). Catalysed by holo-[acyl-carrier protein] synthase: acpS (PACID_25090).
- Acetyl-CoA <=> Malonyl-CoA. Malonyl-CoA + Pyruvate <=> Acetyl-CoA + Oxaloacetate (R00353, EC 2.1.3.1). Catalysed by methylmalonyl-CoA carboxyltransferase 5S subunit: PACID_07970; methylmalonyl-CoA carboxyltransferase 12S subunit: PACID_07980, PACID_07990; methylmalonyl-CoA carboxyltransferase 1.3S subunit: bccP (PACID_08000).
- 3-Oxopropanoate <=> beta-Alanine. beta-Alanine + 2-Oxoglutarate <=> 3-Oxopropanoate + L-Glutamate (R00908, EC 2.6.1.19, 2.6.1.55). Catalysed by 4-aminobutyrate aminotransferase: PACID_31250; 4-aminobutyrate aminotransferase / (S)-3-amino-2-methylpropionate transaminase / 5-aminovalerate transaminase: gabT; taurine---2-oxoglutarate transaminase: PACID_30130.
- Propanoyl-CoA <=> (S)-Methylmalonyl-CoA. (S)-Methylmalonyl-CoA + Pyruvate <=> Propanoyl-CoA + Oxaloacetate (R00930, EC 2.1.3.1). Catalysed by methylmalonyl-CoA carboxyltransferase 5S subunit: PACID_07970.
- Propanoyl-CoA <=> Enzyme N6-(S-propyldihydrolipoyl)lysine. Propanoyl-CoA + Enzyme N6-(dihydrolipoyl)lysine <=> CoA + Enzyme N6-(S-propyldihydrolipoyl)lysine (R10998, EC 2.3.1.168). Catalysed by 2-oxoisovalerate dehydrogenase E2 component (dihydrolipoyl transacylase): PACID_31100.
- Fumarate <=> L-Aspartate. L-Aspartate <=> Fumarate + Ammonia (R00490, EC 4.3.1.1). Catalysed by aspartate ammonia-lyase: PACID_06740, aspA (PACID_22280).
- L-Glutamate <=> L-Glutamine. L-Glutamine + H2O <=> L-Glutamate + Ammonia (R00256, EC 3.5.1.2, 6.3.5.5). Catalysed by carbamoyl-phosphate synthase large subunit: carB; carbamoyl-phosphate synthase small subunit: carA; phosphoribosylformylglycinamidine synthase subunit PurQ / glutaminase: purQ.
- L-Glutamate <=> D-Glutamate (R00260, EC 5.1.1.3). Catalysed by glutamate racemase: PACID_23860.
- 2-Oxoglutarate <=> L-Glutamate. 2 L-Glutamate + NADP+ <=> L-Glutamine + 2-Oxoglutarate + NADPH + H+ (R00114, EC 1.4.1.13). Catalysed by glutamate synthase (NADPH) large chain: PACID_18210; glutamate synthase (NADPH) small chain: gltD.
- L-Glutamate <=> (S)-1-Pyrroline-5-carboxylate. (S)-1-Pyrroline-5-carboxylate + NAD+ + 2 H2O <=> L-Glutamate + NADH + H+ (R00707, EC 1.2.1.88). Catalysed by RHH-type transcriptional regulator, proline utilization regulon repressor / proline dehydrogenase / delta 1-pyrroline-5-carboxylate dehydrogenase: PACID_11380.
- L-erythro-4-Hydroxyglutamate <=> L-1-Pyrroline-3-hydroxy-5-carboxylate. L-1-Pyrroline-3-hydroxy-5-carboxylate + NAD+ + 2 H2O <=> L-erythro-4-Hydroxyglutamate + NADH + H+ (R04444, EC 1.2.1.88). Catalysed by RHH-type transcriptional regulator, proline utilization regulon repressor / proline dehydrogenase / delta 1-pyrroline-5-carboxylate dehydrogenase: PACID_11380.
- L-erythro-4-Hydroxyglutamate <=> L-1-Pyrroline-3-hydroxy-5-carboxylate. L-1-Pyrroline-3-hydroxy-5-carboxylate + NADP+ + 2 H2O <=> L-erythro-4-Hydroxyglutamate + NADPH + H+ (R04445, EC 1.2.1.88). Catalysed by RHH-type transcriptional regulator, proline utilization regulon repressor / proline dehydrogenase / delta 1-pyrroline-5-carboxylate dehydrogenase: PACID_11380.
- L-erythro-4-Hydroxyglutamate <=> L-4-Hydroxyglutamate semialdehyde. L-erythro-4-Hydroxyglutamate + NADH + H+ <=> L-4-Hydroxyglutamate semialdehyde + NAD+ + H2O (R05051, EC 1.2.1.88). Catalysed by RHH-type transcriptional regulator, proline utilization regulon repressor / proline dehydrogenase / delta 1-pyrroline-5-carboxylate dehydrogenase: PACID_11380.
- Glyoxylate <=> Glycolate. Glycolate + Acceptor <=> Glyoxylate + Reduced acceptor (R00476, EC 1.1.99.14). Catalysed by glycolate dehydrogenase FAD-linked subunit: PACID_32520.
- Glycolaldehyde <=> Glycolate. Glycolaldehyde + NAD+ + H2O <=> Glycolate + NADH + H+ (R01333, EC 1.2.1.21). Catalysed by lactaldehyde dehydrogenase / glycolaldehyde dehydrogenase: PACID_06550.
- Pyridoxine <=> Pyridoxine phosphate. ATP + Pyridoxine <=> ADP + Pyridoxine phosphate (R01909, EC 2.7.1.35). Catalysed by pyridoxine kinase: pdxY (PACID_16920), PACID_24250.
- Glycine <=> L-2-Amino-3-oxobutanoic acid. Acetyl-CoA + Glycine <=> CoA + L-2-Amino-3-oxobutanoic acid (R00371, EC 2.3.1.29). Catalysed by glycine C-acetyltransferase: kbl (PACID_08660).
- Glycine <=> L-Threonine. L-Threonine <=> Glycine + Acetaldehyde (R00751, EC 4.1.2.48). Catalysed by threonine aldolase: PACID_17170.
- L-Threonine <=> L-2-Amino-3-oxobutanoic acid. L-Threonine + NAD+ <=> L-2-Amino-3-oxobutanoic acid + NADH + H+ (R01465, EC 1.1.1.103). Catalysed by threonine 3-dehydrogenase: tdh (PACID_08650).
- Ammonia <=> Hydroxylamine. Ammonia + NAD+ + H2O <=> Hydroxylamine + NADH + H+ (R00143, EC 1.7.99.1). Catalysed by hydroxylamine reductase: PACID_02630.
- Ammonia <=> Carbamoyl phosphate. ATP + Ammonia + HCO3- <=> ADP + Carbamoyl phosphate + H2O (R00150, EC 2.7.2.2). Catalysed by carbamate kinase: arcC (PACID_05500).
- Carbamoyl phosphate + Oxamate <=> Oxalureate. Carbamoyl phosphate + Oxamate <=> Orthophosphate + Oxalureate (R02937, EC 2.1.3.5). Catalysed by oxamate carbamoyltransferase subunit AllF: PACID_05530.
- L-Aspartate <=> D-Aspartate (R00491, EC 5.1.1.13). Catalysed by aspartate racemase: racX (PACID_23320), PACID_23450.
- Acetate <=> Acetyl adenylate. ATP + Acetate <=> Diphosphate + Acetyl adenylate (R00316, EC 6.2.1.1). Catalysed by acetyl-CoA synthetase: PACID_13940, PACID_13950.
- Acetyl adenylate <=> Acetyl-CoA. Acetyl adenylate + CoA <=> AMP + Acetyl-CoA (R00236, EC 6.2.1.1). Catalysed by acetyl-CoA synthetase: PACID_13940, PACID_13950.
- Acetaldehyde <=> Acetate. Acetaldehyde + NADP+ + H2O <=> Acetate + NADPH + H+ (R00711, EC 1.2.1.-). Catalysed by aldehyde dehydrogenase: PACID_02980.
- alpha-D-Ribose 1,2-cyclic phosphate 5-phosphate <=> D-Ribose 1,5-bisphosphate. alpha-D-Ribose 1,2-cyclic phosphate 5-phosphate + H2O <=> D-Ribose 1,5-bisphosphate (R10205, EC 3.1.4.55). Catalysed by phosphoribosyl 1,2-cyclic phosphate phosphodiesterase: PACID_08590.
- Methylglyoxal <=> Pyruvate. Methylglyoxal + NAD+ + H2O <=> Pyruvate + NADH + H+ (R00203, EC 1.2.1.22). Catalysed by lactaldehyde dehydrogenase / glycolaldehyde dehydrogenase: PACID_06550.
- Acetyl phosphate <=> Acetate. Acetyl phosphate + H2O <=> Acetate + Orthophosphate (R00317, EC 3.6.1.7). Catalysed by acylphosphatase: PACID_02140.
- Pyruvate <=> (R)-Lactate. (R)-Lactate + Acceptor <=> Pyruvate + Reduced acceptor (R00297, EC 1.1.99.6). Catalysed by D-lactate dehydrogenase: PACID_13020.
- Pyruvate <=> (S)-Lactate. (S)-Lactate + NAD+ <=> Pyruvate + NADH + H+ (R00703, EC 1.1.1.27). Catalysed by L-lactate dehydrogenase: PACID_00350, PACID_00390.
- Pyruvate <=> L-Cysteine. L-Cysteine + H2O <=> Hydrogen sulfide + Pyruvate + Ammonia (R00782, EC 4.4.1.13). Catalysed by cysteine-S-conjugate beta-lyase: PACID_30430.
- L-Cystine <=> Thiocysteine. L-Cystine + H2O <=> Pyruvate + Ammonia + Thiocysteine (R02408, EC 4.4.1.13). Catalysed by cysteine-S-conjugate beta-lyase: PACID_30430.
- D-Alanine <=> D-Alanyl-D-alanine. ATP + 2 D-Alanine <=> ADP + Orthophosphate + D-Alanyl-D-alanine (R01150, EC 6.3.2.4). Catalysed by D-alanine-D-alanine ligase: PACID_20480, PACID_34210.
- Pyruvate <=> Mercaptopyruvate. Mercaptopyruvate + Thioredoxin <=> Hydrogen sulfide + Pyruvate + Thioredoxin disulfide (R03105, EC 2.8.1.2). Catalysed by thiosulfate/3-mercaptopyruvate sulfurtransferase: PACID_04950.
- Pyruvate <=> Acetate. Pyruvate + Ubiquinone + H2O <=> Acetate + Ubiquinol + CO2 (R03145, EC 1.2.5.1). Catalysed by pyruvate dehydrogenase (quinone): PACID_21650.
- L-Cysteine + [Enzyme]-cysteine <=> [Enzyme]-S-sulfanylcysteine. [Enzyme]-cysteine + L-Cysteine <=> [Enzyme]-S-sulfanylcysteine + L-Alanine (R07460, EC 2.8.1.7). Catalysed by cysteine desulfurase: PACID_19090.
- 3-Sulfino-L-alanine <=> Hypotaurine. 3-Sulfino-L-alanine <=> Hypotaurine + CO2 (R02466, EC 4.1.1.15). Catalysed by glutamate decarboxylase: PACID_18390.
- Taurine <=> L-Cysteate. L-Cysteate <=> Taurine + CO2 (R01682, EC 4.1.1.15). Catalysed by glutamate decarboxylase: PACID_18390.
- Taurine <=> Sulfoacetaldehyde. Taurine + 2-Oxoglutarate <=> Sulfoacetaldehyde + L-Glutamate (R01684, EC 2.6.1.55). Catalysed by taurine---2-oxoglutarate transaminase: PACID_30130.
- Oxaloacetate <=> Phosphoenolpyruvate. Diphosphate + Oxaloacetate <=> Orthophosphate + Phosphoenolpyruvate + CO2 (R00346, EC 4.1.1.38). Catalysed by phosphoenolpyruvate carboxykinase (diphosphate): PACID_16740.
- Phosphoenolpyruvate <=> Pyruvate. Nucleoside triphosphate + Pyruvate <=> NDP + Phosphoenolpyruvate (R02320, EC 2.7.1.40). Catalysed by pyruvate kinase: PACID_12960.
- Oxaloacetate <=> L-Aspartate. L-Aspartate + H2O + Oxygen <=> Oxaloacetate + Ammonia + Hydrogen peroxide (R00357, EC 1.4.3.16). Catalysed by L-aspartate oxidase: nadB.
- Oxaloacetate <=> Pyruvate. Oxaloacetate + 2 Sodium cation <=> Pyruvate + CO2 + 2 Sodium cation (R12212, EC 7.2.4.2). Catalysed by carboxybiotin decarboxylase: PACID_02190.
- Glyoxylate <=> Glycolate. Glycolate + NAD+ <=> Glyoxylate + NADH + H+ (R00717, EC 1.1.1.26). Catalysed by glyoxylate reductase: PACID_32730.
- 2-Oxoglutarate <=> Succinyl-CoA. 2-Oxoglutarate + CoA + NAD+ <=> Succinyl-CoA + CO2 + NADH + H+ (R08549, EC 1.2.1.105). Catalysed by dihydrolipoyl dehydrogenase: PACID_16890; multifunctional 2-oxoglutarate metabolism enzyme: kgd.
- D-Glutamate <=> D-Glutamine. D-Glutamine + H2O <=> D-Glutamate + Ammonia (R01579, EC 3.5.1.2). Catalysed by phosphoribosylformylglycinamidine synthase subunit PurQ / glutaminase: purQ.
- (S)-Methylmalonate semialdehyde <=> Propanoyl-CoA. (S)-Methylmalonate semialdehyde + CoA + NAD+ <=> Propanoyl-CoA + CO2 + NADH + H+ (R00935, EC 1.2.1.27). Catalysed by malonate-semialdehyde dehydrogenase (acetylating) / methylmalonate-semialdehyde dehydrogenase: iolA, mmsA.
- (S)-Methylmalonate semialdehyde <=> L-3-Aminoisobutanoate. L-3-Aminoisobutanoate + 2-Oxoglutarate <=> (S)-Methylmalonate semialdehyde + L-Glutamate (R04188, EC 2.6.1.22). Catalysed by 4-aminobutyrate aminotransferase / (S)-3-amino-2-methylpropionate transaminase / 5-aminovalerate transaminase: gabT.
- 2-Methylpropanoyl-CoA <=> [Dihydrolipoyllysine-residue (2-methylpropanoyl)transferase] S-(2-methylpropanoyl)dihydrolipoyllysine. 2-Methylpropanoyl-CoA + Enzyme N6-(dihydrolipoyl)lysine <=> CoA + [Dihydrolipoyllysine-residue (2-methylpropanoyl)transferase] S-(2-methylpropanoyl)dihydrolipoyllysine (R02662, EC 2.3.1.168). Catalysed by 2-oxoisovalerate dehydrogenase E2 component (dihydrolipoyl transacylase): PACID_31100.
- 2-Phenylacetamide <=> Phenylacetic acid. 2-Phenylacetamide + H2O <=> Phenylacetic acid + Ammonia (R02540, EC 3.5.1.4). Catalysed by amidase: PACID_06830.
- Maleylpyruvate <=> 3-Fumarylpyruvate (R03868, EC 5.2.1.4). Catalysed by maleylpyruvate isomerase: PACID_13100.
- L-Phenylalanine <=> 2-Phenylacetamide. L-Phenylalanine + Oxygen <=> 2-Phenylacetamide + CO2 (R00698, EC 1.11.1.21). Catalysed by catalase-peroxidase: PACID_29720.
- Mandelonitrile <=> Prunasin. Prunasin + H2O <=> Mandelonitrile + D-Glucose (R02558, EC 3.2.1.21). Catalysed by beta-glucosidase: PACID_01920, PACID_19970, PACID_31860; beta-glucosidase: PACID_18180.
- Prunasin <=> Amygdalin. Prunasin + D-Glucose <=> Amygdalin + H2O (R02985, EC 3.2.1.21). Catalysed by beta-glucosidase: PACID_01920, PACID_19970, PACID_31860; beta-glucosidase: PACID_18180.
- Isoquercitrin <=> Rutin. Rutin + H2O <=> Isoquercitrin + beta-L-Rhamnose (R13063, EC 3.2.1.40). Catalysed by alpha-L-rhamnosidase: PACID_05790.
- Quercetin <=> Isoquercitrin. Isoquercitrin + H2O <=> Quercetin + beta-D-Glucose (R13065, EC 3.2.1.21). Catalysed by beta-glucosidase: PACID_01920, PACID_19970, PACID_31860; beta-glucosidase: PACID_18180.
- 4-Coumaryl alcohol <=> p-Hydroxyphenyl lignin (R04007, EC 1.11.1.21). Catalysed by catalase-peroxidase: PACID_29720.
- Coniferyl alcohol <=> Guaiacyl lignin (R02596, EC 1.11.1.21). Catalysed by catalase-peroxidase: PACID_29720.
- Sinapyl alcohol <=> Syringyl lignin (R03919, EC 1.11.1.21). Catalysed by catalase-peroxidase: PACID_29720.
- Itaconate <=> Itaconyl-CoA. ATP + Itaconate + CoA <=> ADP + Orthophosphate + Itaconyl-CoA (R02404, EC 6.2.1.5). Catalysed by succinyl-CoA synthetase alpha subunit: sucD; succinyl-CoA synthetase beta subunit: sucC.
